Aurachin biosynthesis, anthranilate => aurachin A in an organism or community that the file does not name
Subsystem of kegg_model (ArnaudBelcour/kegg2bipartitegraph), a genome-scale metabolic model of an organism or community that the file does not name. It holds 10 reactions and 13 genes.

- Aurachin B + NADPH + H+ + Oxygen -> Aurachin B epoxide + NADP+ + H2O in the cytosol. aurachin-B,NADPH:oxygen oxidoreductase (2',3'-epoxidizing), encoded by K22801.
- Aurachin B epoxide -> Aurachin A in the cytosol. R12054, encoded by K22802.
- Aurachin B + NAD+ + H2O -> 4-Hydroxy-2-methyl-3-oxo-4-[(2E,6E)-farnesyl]-3,4-dihydroquinoline 1-oxide + NADH + H+ in the cytosol. aurachin B:NAD+ 3-oxidoreductase, encoded by K21271.
- ATP + Anthranilate + CoA -> AMP + Diphosphate + Anthraniloyl-CoA in the cytosol. anthranilate:CoA ligase (AMP-forming), encoded by K08295 or K09460 or K18000.
- Anthraniloyl-CoA + 2 Malonyl-CoA -> 2-Methylquinolin-4-ol + 3 CO2 + 3 CoA in the cytosol. R12049, encoded by K02078 or K14245 or K14246 or K22798.
- 2-Methylquinolin-4-ol + trans,trans-Farnesyl diphosphate -> Aurachin D + Diphosphate in the cytosol. R12050, encoded by K22799.
- Aurachin D + NADPH + H+ + Oxygen -> Aurachin C + NADP+ + H2O in the cytosol. aurachin-D,NADPH:oxygen oxidoreductase (N-hydroxylating), encoded by K22800.
- Aurachin C + NADH + H+ + Oxygen -> 4-Hydroxy-2-methyl-3-oxo-4-[(2E,6E)-farnesyl]-3,4-dihydroquinoline 1-oxide + NAD+ + H2O in the cytosol. aurachin C:NADH:oxygen oxidoreductase (4-hydroxy-2-methyl-3-oxo-4-farnesyl-3,4-dihydroquinoline-1-oxide-forming), encoded by K21272.
- Aurachin C + NADPH + H+ + Oxygen -> 4-Hydroxy-2-methyl-3-oxo-4-[(2E,6E)-farnesyl]-3,4-dihydroquinoline 1-oxide + NADP+ + H2O in the cytosol. aurachin C:NADPH:oxygen oxidoreductase (4-hydroxy-2-methyl-3-oxo-4-farnesyl-3,4-dihydroquinoline-1-oxide-forming), encoded by K21272.
- Aurachin B + NADH + H+ + Oxygen -> Aurachin B epoxide + NAD+ + H2O in the cytosol. aurachin-B,NADH:oxygen oxidoreductase (2',3'-epoxidizing), encoded by K22801.